Lactobacillus brevis strain 47f (Tjmoutinho/Lactobacillus): genome-scale metabolic model of Levilactobacillus brevis
File 1580.58.xml in the GitHub repository Tjmoutinho/Lactobacillus.

The model has 1090 reactions, 1147 metabolites and 546 genes. Metabolites by compartment: cytosol 1045, extracellular 102.
The model file names no subsystems; reactions are grouped by the subsystem or pathway that their identifiers have in BiGG, VMH, KEGG or MetaCyc, so a group may be only a fragment of its pathway.

Subsystems (reactions, genes):
- Reactions with no subsystem: 333, 223
- Transport: 107, 92
- Exchange and demand reactions: 103, 0
- Purine metabolism: 56, 43
- Pyrimidine metabolism: 49, 38
- Glycolysis / Gluconeogenesis: 21, 32
- Fatty acid biosynthesis: 18, 4
- Porphyrin and chlorophyll metabolism: 18, 5
- Pentose phosphate pathway: 16, 23
- Pentose and glucuronate interconversions: 15, 23
- Galactose metabolism: 14, 9
- Amino sugar and nucleotide sugar metabolism: 14, 13
- Fatty acid elongation: 13, 2
- Arginine and proline metabolism: 12, 10
- Nicotinate and nicotinamide metabolism: 12, 10
- Alanine, aspartate and glutamate metabolism: 11, 13
- Pantothenate and CoA biosynthesis: 10, 5
- Glycine, serine and threonine metabolism: 10, 9
- Starch and sucrose metabolism: 9, 11
- Terpenoid backbone biosynthesis: 9, 10
- Glycerophospholipid metabolism: 9, 9
- Ubiquinone and other terpenoid-quinone biosynthesis: 9, 4
- Primary bile acid biosynthesis: 8, 6
- Riboflavin metabolism: 8, 6
- Pyruvate metabolism: 8, 11
- One carbon pool by folate: 8, 5
- Peptidoglycan biosynthesis: 7, 4
- Thiamine metabolism: 7, 9
- Propanoate metabolism: 7, 11
- Anthocyanin biosynthesis: 6, 1
- Glyoxylate and dicarboxylate metabolism: 6, 5
- Glutathione metabolism: 5, 6
- Cysteine and methionine metabolism: 5, 7
- Vitamin B6 metabolism: 5, 2
- Fructose and mannose metabolism: 5, 7
- Benzoate degradation: 4, 4
- Glycerolipid metabolism: 4, 8
- Streptomycin biosynthesis: 4, 5
- Atrazine degradation: 4, 3
- Valine, leucine and isoleucine degradation: 4, 2
- Retinol metabolism: 4, 5
- alpha-Linolenic acid metabolism: 3, 1
- Citrate cycle (TCA cycle): 3, 2
- Taurine and hypotaurine metabolism: 3, 4
- Fatty Acid Degradation: 3, 6
- Histidine metabolism: 3, 3
- Butanoate metabolism: 3, 2
- Lysine biosynthesis: 3, 0
- Drug metabolism - cytochrome P450: 3, 4
- D-Glutamine and D-glutamate metabolism: 3, 2
- Methane metabolism: 2, 4
- beta-Alanine metabolism: 2, 4
- Ascorbate and aldarate metabolism: 2, 2
- Inositol phosphate metabolism: 2, 1
- Phenylalanine metabolism: 2, 2
- Steroid biosynthesis: 2, 1
- Sphingolipid metabolism: 2, 2
- Arachidonic acid metabolism: 2, 1
- Ether lipid metabolism: 2, 1
- Lysine degradation: 2, 1
- Chloroalkane and chloroalkene degradation: 2, 4
- sophoraflavanone G biosynthesis: 2, 2
- Naphthalene degradation: 2, 4
- Carbon fixation in photosynthetic organisms: 2, 2
- D-Alanine metabolism: 2, 2
- Carotenoid biosynthesis: 2, 2
- Tyrosine metabolism: 2, 5
- Folate biosynthesis: 2, 1
- superpathway of chorismate metabolism: 2, 0
- Biosynthesis of siderophore group nonribosomal peptides: 1, 1
- S-adenosyl-L-methionine cycle I: 1, 1
- superpathway of (Kdo)2-lipid A biosynthesis: 1, 3
- (aminomethyl)phosphonate degradation: 1, 1
- Phosphonate and phosphinate metabolism: 1, 1
- 2-deoxy-D-glucose 6-phosphate degradation: 1, 2
- pyruvate fermentation to opines: 1, 1
- L-proline biosynthesis II (from arginine): 1, 3
- poly(ribitol phosphate) wall teichoic acid biosynthesis I (B. subtilis): 1, 1
- fructan biosynthesis: 1, 2
- glycerol degradation I: 1, 4
- citrate lyase activation: 1, 1
- Clavulanic acid biosynthesis: 1, 2
- acetyl-CoA fermentation to butanoate II: 1, 1
- Synthesis and degradation of ketone bodies: 1, 1
- 1,3-propanediol biosynthesis (engineered): 1, 1
- Lipoic acid metabolism: 1, 3
- succinoglycan biosynthesis: 1, 1
- Selenocompound metabolism: 1, 2
- Flavone and flavonol biosynthesis: 1, 2
- rubber biosynthesis: 1, 1
- Nitrogen metabolism: 1, 1
- heterolactic fermentation: 1, 2
- ATP biosynthesis: 1, 5
- Lipopolysaccharide biosynthesis: 1, 1
- superpathway of methylglyoxal degradation: 1, 3
- aerobic respiration I (cytochrome c): 1, 1
- dibenzothiophene desulfurization: 1, 1
- Tryptophan metabolism: 1, 1
- Geraniol degradation: 1, 1
- Toluene degradation: 1, 1
- Cyanoamino acid metabolism: 1, 1
- ophiobolin F biosynthesis: 1, 1
- Metabolism of xenobiotics by cytochrome P450: 1, 4
- Glycosphingolipid biosynthesis - ganglio series: 1, 1
- superpathway of cytosolic glycolysis (plants), pyruvate dehydrogenase and TCA cycle: 1, 1
- Drug metabolism - other enzymes: 1, 1
- C5-Branched dibasic acid metabolism: 1, 1
- sedoheptulose bisphosphate bypass: 1, 2
- pentose phosphate pathway (oxidative branch) I: 1, 1
- Xylene degradation: 1, 1
- superpathway of pentose and pentitol degradation: 1, 1
- Valine, leucine and isoleucine biosynthesis: 1, 0
- L-isoleucine degradation I: 1, 0
- enterobacterial common antigen biosynthesis: 1, 0
- Sulfur metabolism: 1, 0
- L-leucine degradation I: 1, 0
- glycine betaine biosynthesis IV (from glycine): 1, 0

Biomass reaction GramPositiveBiomass auto biomass: 41.2914 ATP + 0.00793966 NAD + 0.00793966 NADP + 0.00793966 CoA + 0.00793966 FAD + 0.00793966 Pyridoxal phosphate + 0.00793966 S-Adenosyl-L-methionine + 0.261005 L-Glutamate + 0.00793966 Heme + 0.00793966 Mn2+ + 0.409331 Glycine + 0.00793966 Zn2+ + 0.267561 L-Alanine + 0.0424026 GTP + 0.323695 L-Lysine + 0.148326 L-Aspartate + 0.00793966 GSH + 0.00793966 Sulfate + 0.193398 L-Arginine + 0.0261242 CTP + 0.261005 L-Glutamine + 0.216753 L-Serine + 0.00793966 TPP + 0.00793966 Cu2+ + 0.113498 L-Methionine + 0.0282247 UTP + 0.00793966 Ca2+ + 0.0544956 L-Tryptophan + 0.176189 L-Phenylalanine + 41.257 H+ + 0.11104 L-Tyrosine + 0.056954 L-Cysteine + 0.00793966 Tetrahydrofolate + 0.00793966 Cl- + 0.34746 L-Leucine + 0.0146547 dATP + 0.00793966 Putrescine + 0.0819482 L-Histidine + 0.161028 L-Proline + 0.148326 L-Asparagine + 0.00793966 Co2+ + 0.307716 L-Valine + 0.186842 L-Threonine + 0.00793966 Calomide + 0.00793966 10-Formyltetrahydrofolate + 0.00793966 K+ + 0.00793966 Riboflavin + 0.0122199 dGTP + 0.00793966 Mg + 0.00793966 Spermidine + 0.270429 L-Isoleucine + 0.00793966 5-Methyltetrahydrofolate + 0.0122199 dCTP + 0.0146547 TTP + 0.00793966 Siroheme + 0.00180606 Bactoprenyl diphosphate + 0.00793966 Fe2+ + 0.00793966 fe3 + 0.00180606 tcam + 0.00793966 ACP + 0.00793966 2-Demethylmenaquinone 8 + 0.00793966 Menaquinone 8 + 0.00858713 phosphatidylethanolamine dioctadecanoyl + 0.00858713 Phosphatidylglycerol dioctadecanoyl + 0.00793966 Ubiquinone-8 + 0.00180606 Peptidoglycan polymer (n subunits) + 0.00180606 glycerol teichoic acid (n=45), linked, unsubstituted + 0.00180606 glycerol teichoic acid (n=45), linked, D-ala substituted + 0.00180606 glycerol teichoic acid (n=45), linked, glucose substituted + 0.00858713 Diisoheptadecanoylphosphatidylethanolamine + 0.00858713 Dianteisoheptadecanoylphosphatidylethanolamine + 0.00858713 Diisoheptadecanoylphosphatidylglycerol + 0.00858713 Dianteisoheptadecanoylphosphatidylglycerol + 0.00180606 Stearoyllipoteichoic acid (n=24), linked, unsubstituted + 0.00180606 Isoheptadecanoyllipoteichoic acid (n=24), linked, unsubstituted + 0.00180606 Anteisoheptadecanoyllipoteichoic acid (n=24), linked, unsubstituted + 0.00180606 Stearoyllipoteichoic acid (n=24), linked, glucose substituted + 0.00180606 Isoheptadecanoyllipoteichoic acid (n=24), linked, glucose substituted + 0.00180606 Anteisoheptadecanoyllipoteichoic acid (n=24), linked, glucose substituted + 0.00180606 Stearoyllipoteichoic acid (n=24), linked, N-acetyl-D-glucosamine + 0.00180606 Isoheptadecanoyllipoteichoic acid (n=24), linked, N-acetyl-D-glucosamine + 0.00180606 Anteisoheptadecanoyllipoteichoic acid (n=24), linked, N-acetyl-D-glucosamine + 0.00180606 Stearoyllipoteichoic acid (n=24), linked, D-alanine substituted + 0.00180606 Isoheptadecanoyllipoteichoic acid (n=24), linked, D-alanine substituted + 0.00180606 Anteisoheptadecanoyllipoteichoic acid (n=24), linked, D-alanine substituted + 0.00858713 Stearoylcardiolipin (B. subtilis) + 0.00858713 Isoheptadecanoylcardiolipin (B. subtilis) + 0.00858713 Anteisoheptadecanoylcardiolipin (B. subtilis) + Protein biosynthesis + DNA replication + RNA transcription => 45.354 H2O + 41.257 ADP + 41.2491 Phosphate + 0.184896 PPi + 0.00793966 Dimethylbenzimidazole + 0.00793966 Cobinamide + Biomass + 0.00793966 apo-ACP + 0.00722423 Peptidoglycan polymer (n-1 subunits)